# Pentose phosphate pathway - Bacillus anthracis A16R
KEGG pathway banr00030
Organism: Bacillus anthracis A16R (Prokaryotes > Bacteria > Bacilli > Bacillus)
Projected from a reference pathway through KEGG orthologs, so not all of it need apply to this organism.
Class: Metabolism > Carbohydrate metabolism

[Pentose phosphate pathway (Pentose phosphate cycle) (module M00004, complete in this genome)]
(1) beta-D-Glucose 6-phosphate => D-Glucono-1,5-lactone 6-phosphate. beta-D-Glucose 6-phosphate + NADP+ <=> D-Glucono-1,5-lactone 6-phosphate + NADPH + H+ (R02736, EC 1.1.1.363, 1.1.1.49). Catalysed by glucose-6-phosphate 1-dehydrogenase: A16R_34890. Alternatively: beta-D-Glucose 6-phosphate + NAD+ <=> D-Glucono-1,5-lactone 6-phosphate + NADH + H+ (R10907, EC 1.1.1.363). Catalysed by glucose-6-phosphate 1-dehydrogenase: A16R_34890.
(2) D-Glucono-1,5-lactone 6-phosphate => 6-Phospho-D-gluconate. D-Glucono-1,5-lactone 6-phosphate + H2O <=> 6-Phospho-D-gluconate (R02035, EC 3.1.1.31). Catalysed by 6-phosphogluconolactonase: A16R_34830.
(3) 6-Phospho-D-gluconate => D-Ribulose 5-phosphate. 6-Phospho-D-gluconate + NADP+ <=> D-Ribulose 5-phosphate + CO2 + NADPH + H+ (R01528, EC 1.1.1.44). Catalysed by 6-phosphogluconate dehydrogenase: A16R_01870, A16R_34870. Alternatively: 6-Phospho-D-gluconate + NAD+ <=> D-Ribulose 5-phosphate + CO2 + NADH + H+ (R10221, EC 1.1.1.343). Catalysed by 6-phosphogluconate dehydrogenase: A16R_01870, A16R_34870.
(4) D-Ribulose 5-phosphate <=> D-Xylulose 5-phosphate (R01529, EC 5.1.3.1). Catalysed by ribulose-phosphate 3-epimerase: A16R_40530.
(5) From the product of step 3: D-Ribulose 5-phosphate <=> D-Ribose 5-phosphate. D-Ribose 5-phosphate <=> D-Ribulose 5-phosphate (R01056, EC 5.3.1.6). Catalysed by ribose 5-phosphate isomerase A: A16R_28670; ribose 5-phosphate isomerase B: A16R_56370.
(6) D-Ribose 5-phosphate + D-Xylulose 5-phosphate <=> Sedoheptulose 7-phosphate + D-Glyceraldehyde 3-phosphate. Sedoheptulose 7-phosphate + D-Glyceraldehyde 3-phosphate <=> D-Ribose 5-phosphate + D-Xylulose 5-phosphate (R01641, EC 2.2.1.1). Catalysed by transketolase: A16R_34880, A16R_37940.
(7) Sedoheptulose 7-phosphate + D-Glyceraldehyde 3-phosphate <=> D-Erythrose 4-phosphate + D-Fructose 6-phosphate (R08575, EC 2.2.1.2). Catalysed by transaldolase: A16R_07390, A16R_34860.
(8) D-Erythrose 4-phosphate + D-Xylulose 5-phosphate <=> D-Fructose 6-phosphate + D-Glyceraldehyde 3-phosphate. D-Fructose 6-phosphate + D-Glyceraldehyde 3-phosphate <=> D-Erythrose 4-phosphate + D-Xylulose 5-phosphate (R01067, EC 2.2.1.1). Catalysed by transketolase: A16R_34880, A16R_37940.
(9) D-Fructose 6-phosphate <=> alpha-D-Glucose 6-phosphate. alpha-D-Glucose 6-phosphate <=> D-Fructose 6-phosphate (R13199, EC 5.3.1.9). Catalysed by glucose-6-phosphate isomerase: A16R_52130.
(10) alpha-D-Glucose 6-phosphate <=> beta-D-Glucose 6-phosphate (R02739, EC 5.3.1.9). Catalysed by glucose-6-phosphate isomerase: A16R_52130.

[Formaldehyde assimilation, ribulose monophosphate pathway (module M00345, partly present)]
(1) D-Ribulose 5-phosphate + Formaldehyde <=> D-arabino-Hex-3-ulose 6-phosphate. Reaction R05338. No gene is listed for this step.
(2) D-arabino-Hex-3-ulose 6-phosphate <=> D-Fructose 6-phosphate. Reaction R05339. No gene is listed for this step.
(3) D-Fructose 6-phosphate => D-Fructose 1,6-bisphosphate. ATP + D-Fructose 6-phosphate <=> ADP + D-Fructose 1,6-bisphosphate (R00756, EC 2.7.1.11). Catalysed by 6-phosphofructokinase 1: A16R_49010.
(4) D-Fructose 1,6-bisphosphate <=> D-Glyceraldehyde 3-phosphate. D-Fructose 1,6-bisphosphate <=> Glycerone phosphate + D-Glyceraldehyde 3-phosphate (R01068, EC 4.1.2.13). Catalysed by fructose-bisphosphate aldolase, class II: A16R_25770, A16R_56570.

[Further reactions]
D-Ribose 5-phosphate <=> 5-Phospho-alpha-D-ribose 1-diphosphate. ATP + D-Ribose 5-phosphate <=> AMP + 5-Phospho-alpha-D-ribose 1-diphosphate (R01049, EC 2.7.6.1). Catalysed by ribose-phosphate pyrophosphokinase: A16R_00550.
2-Dehydro-3-deoxy-D-gluconate => 2-Dehydro-3-deoxy-6-phospho-D-gluconate. ATP + 2-Dehydro-3-deoxy-D-gluconate <=> ADP + 2-Dehydro-3-deoxy-6-phospho-D-gluconate (R01541, EC 2.7.1.45). Catalysed by 2-dehydro-3-deoxygluconokinase: A16R_51570.
D-Glyceraldehyde 3-phosphate => 3-Phospho-D-glycerate. D-Glyceraldehyde 3-phosphate + NADP+ + H2O <=> 3-Phospho-D-glycerate + NADPH + H+ (R01058, EC 1.2.1.9). Catalysed by glyceraldehyde-3-phosphate dehydrogenase (NADP+): A16R_09420.
D-Fructose 1,6-bisphosphate => D-Fructose 6-phosphate. D-Fructose 1,6-bisphosphate + H2O <=> D-Fructose 6-phosphate + Orthophosphate (R00762, EC 3.1.3.11). Catalysed by fructose-1,6-bisphosphatase II: A16R_52780, A16R_56540.
alpha-D-Glucose 6-phosphate <=> beta-D-Fructose 6-phosphate (R02740, EC 5.3.1.9). Catalysed by glucose-6-phosphate isomerase: A16R_52130.
D-Gluconic acid => 6-Phospho-D-gluconate. ATP + D-Gluconic acid <=> ADP + 6-Phospho-D-gluconate (R01737, EC 2.7.1.12). Catalysed by gluconokinase: A16R_34840.
D-Gluconic acid <=> 2-Keto-D-gluconic acid. D-Gluconic acid + NADP+ <=> 2-Keto-D-gluconic acid + NADPH + H+ (R01739, EC 1.1.1.215). Catalysed by glyoxylate/hydroxypyruvate/2-ketogluconate reductase: A16R_52180.
D-Ribose <=> D-Ribose 5-phosphate. ATP + D-Ribose <=> ADP + D-Ribose 5-phosphate (R01051, EC 2.7.1.15). Catalysed by ribokinase: A16R_07340.
alpha-D-Ribose 1-phosphate <=> D-Ribose 5-phosphate (R01057, EC 5.4.2.2, 5.4.2.7). Catalysed by phosphoglucomutase: A16R_52360; phosphopentomutase: A16R_43620.
beta-D-Glucose <=> D-Glucono-1,5-lactone. beta-D-Glucose + NAD+ <=> D-Glucono-1,5-lactone + NADH + H+ (R01520, EC 1.1.1.47). Catalysed by glucose 1-dehydrogenase: A16R_50240.
beta-D-Glucose <=> D-Glucono-1,5-lactone. beta-D-Glucose + NADP+ <=> D-Glucono-1,5-lactone + NADPH + H+ (R01521, EC 1.1.1.47). Catalysed by glucose 1-dehydrogenase: A16R_50240.
2-Deoxy-D-ribose 1-phosphate <=> 2-Deoxy-D-ribose 5-phosphate (R02749, EC 5.4.2.7). Catalysed by phosphopentomutase: A16R_43620.
2-Deoxy-D-ribose 5-phosphate <=> D-Glyceraldehyde 3-phosphate. 2-Deoxy-D-ribose 5-phosphate <=> D-Glyceraldehyde 3-phosphate + Acetaldehyde (R01066, EC 4.1.2.4). Catalysed by deoxyribose-phosphate aldolase: A16R_19500.
Deoxyribose <=> 2-Deoxy-D-ribose 5-phosphate. 2-Deoxy-D-ribose 5-phosphate + ADP <=> Deoxyribose + ATP (R02750, EC 2.7.1.15). Catalysed by ribokinase: A16R_07340.

[Modules complete in this genome]
Pentose phosphate pathway (Pentose phosphate cycle) (M00004)
PRPP biosynthesis, ribose-5P => PRPP (M00005)
Pentose phosphate pathway, oxidative phase, glucose-6P => ribulose-5P (M00006)
Pentose phosphate pathway, non-oxidative phase, fructose-6P => ribose-5P (M00007)
